One subsystem of universe_bacteria (cdanielmachado/carveme), a genome-scale metabolic model of an organism or community that the file does not name: 240 reactions (part 2 of 2).
The model file names no subsystems; reactions are grouped by the subsystem or pathway that their identifiers have in BiGG, VMH, KEGG or MetaCyc, so a group may be only a fragment of its pathway.

- D-Allose + ATP => ADP + D-Allose 6-phosphate + H+ in the cytosol. Allose kinase (EC 2.7.1.55), no gene assigned. KEGG R03576; MetaNetX MNXR95765.
- D-Allose 6-phosphate <=> Allulose 6-phosphate in the cytosol. Allose 6-phosphate isomerase (EC 5.3.1.6), no gene assigned. Rhea 28430, 28431; KEGG R09030; MetaNetX MNXR95766.
- Allantoate + 2 H2O + 2 H+ => CO2 + 2 Ammonium + (-)-Ureidoglycolate in the cytosol. Allantoate amidohydrolase (EC 3.5.3.9), no gene assigned. Rhea 32279, 32280; MetaNetX MNXR95768.
- NAD+ + (-)-Ureidoglycolate => H+ + NADH + Oxalureate in the cytosol. Ureidoglycolate dehydrogenase (EC 1.1.1.154, 1.1.1.350), no gene assigned. Rhea 15329, 15330; KEGG R02935; MetaNetX MNXR105152.
- D-Altronate => 2-Dehydro-3-deoxy-D-gluconate + H2O in the cytosol. Altronate hydrolase (EC 4.2.1.7), no gene assigned. Rhea 15957, 15958; KEGG R01540; MetaNetX MNXR138045.
- 2-Dehydro-3-deoxy-D-gluconate + ATP => 2-Dehydro-3-deoxy-D-gluconate 6-phosphate + ADP + H+ in the cytosol. 2-dehydro-3-deoxygluconokinase (EC 2.7.1.178, 2.7.1.45), no gene assigned. Rhea 14797, 14798; KEGG R01541; MetaNetX MNXR138209.
- D Arabinose <=> D-Ribulose in the cytosol. L-fucose isomerase (EC 5.3.1.3), no gene assigned. Rhea 13849, 13850; KEGG R01577; MetaNetX MNXR95909.
- L-Arabinose <=> L-Ribulose in the cytosol. L-arabinose isomerase (EC 5.3.1.4, 5.3.1.5), no gene assigned. MetaNetX MNXR95922.
- ATP + L-Ribulose => ADP + H+ + L-Ribulose 5-phosphate in the cytosol. L-ribulokinase (L-ribulose) (EC 2.7.1.16), no gene assigned. Rhea 22072, 22073; KEGG R02439; MetaNetX MNXR103433.
- L-Ribulose 5-phosphate <=> D-Xylulose 5-phosphate in the cytosol. L-ribulose-phosphate 4-epimerase (EC 5.1.3.4), no gene assigned. Rhea 22368, 22369; KEGG R05850; MetaNetX MNXR103434.
- L-Arginine + H2O => L-Citrulline + Ammonium in the cytosol. Arginine deiminase (EC 3.5.3.6), no gene assigned. Rhea 19597, 19598; KEGG R00552; MetaNetX MNXR95941.
- L-ascorbate-6-phosphate + H2O => 3-keto-L-gulonate-6-phosphate + H+ in the cytosol. L-ascorbate 6-phosphate lactonase (EC 3.1.1.-), no gene assigned. Rhea 28803, 28804; KEGG R07677; MetaNetX MNXR138067.
- 3-keto-L-gulonate-6-phosphate + H+ => CO2 + L-Xylulose 5-phosphate in the cytosol. 3-keto-L-gulonate 6-phosphate decarboxylase (EC 4.1.1.85), no gene assigned. Rhea 14353, 14354; KEGG R07125; MetaNetX MNXR100935.
- L-Xylulose 5-phosphate => L-Ribulose 5-phosphate in the cytosol. L-xylulose 5-phosphate 3-epimerase (EC 5.-.-.-, 5.1.3.22), no gene assigned. Rhea 18497, 18498; KEGG R03244; MetaNetX MNXR105224.
- 6-Phospho-beta-D-glucosyl-(1,4)-D-glucose + H2O => D-Glucose 6-phosphate + D-Glucose in the cytosol. 6-phospho-beta-glucosidase, no gene assigned. MetaNetX MNXR96242.
- Cyclic diguanosine monophosphate + H2O => 5-Phosphoguanylyl(3->5)guanosine + H+ in the cytosol. 3,5-cyclic-nucleotide phosphodiesterase, no gene assigned. MetaNetX MNXR96524.
- Trans-Cinnamate + H+ + NADH + O2 => Cis-3-(3-carboxyethenyl)-3,5-cyclohexadiene-1,2-diol + NAD+ in the cytosol. Cinnamate dioxygenase (EC 1.14.12.19), no gene assigned. Rhea 25058, 25059; KEGG R06783; MetaNetX MNXR96722.
- Cis-3-(3-carboxyethenyl)-3,5-cyclohexadiene-1,2-diol + NAD+ => 2,3-dihydroxicinnamic acid + H+ + NADH in the cytosol. 2,3-dihydroxycinnamate dehydrogenase (EC 1.3.1.87), no gene assigned. Rhea 25066, 25067; KEGG R06785; MetaNetX MNXR97378.
- Cytidine + H2O => Cytosine + D-Ribose in the cytosol. Cytidine hydrolase (EC 3.2.2.3, 3.2.2.8), no gene assigned. Rhea 27958, 27959; KEGG R02137; MetaNetX MNXR97040.
- ATP + 2-Deoxy-5-keto-D-gluconic acid => ADP + 2-Deoxy-5-keto-D-gluconic acid 6-phosphate + H+ in the cytosol. 2-Deoxy-5-Keto-D-gluconate kinase (EC 2.7.1.92), no gene assigned. Rhea 13497, 13498; KEGG R05661; MetaNetX MNXR97071.
- 2-Deoxy-5-keto-D-gluconic acid 6-phosphate => Dihydroxyacetone phosphate + Malonate semialdehyde in the cytosol. 2-Deoxy-5-keto-D-gluconate 6-phosphate aldolase (EC 4.1.2.29), no gene assigned. Rhea 13177, 13178; KEGG R05378; MetaNetX MNXR97072.
- 2,3-diaminopropionate + H2O + H+ => 2 Ammonium + Pyruvate in the cytosol. 2,3-diaminopropionate amonnia lyase (EC 4.3.1.15), no gene assigned. Rhea 22084, 22085; KEGG R00195; MetaNetX MNXR97138.
- Diacetylchitobiose-6-phosphate + H2O => N-Acetyl-D-glucosamine 6-phosphate + N-Acetyl-D-glucosamine in the cytosol. Diacetylchitobiose-6-phosphate hydrolase, no gene assigned. MetaNetX MNXR96671.
- 2,5-diketo-D-gluconate + H+ + NADPH => 2-Dehydro-L-gulonate + NADP+ in the cytosol. 2,5-diketo-D-gluconate reductase, no gene assigned. MetaNetX MNXR97489.
- 2-Dehydro-L-gulonate + H+ + NADH => D-Gluconate + NAD+ in the cytosol. 2-Dehydro-L-gulonate reductase to gluconate (NADH), no gene assigned. MetaNetX MNXR94785.
- 2-Dehydro-L-gulonate + H+ + NADPH => D-Gluconate + NADP+ in the cytosol. 2-Dehydro-L-gulonate reductase to gluconate (NADPH), no gene assigned. MetaNetX MNXR94786.
- 2-Dehydro-L-gulonate + H+ + NADH => L-Idonate + NAD+ in the cytosol. 2-dehydro-L-gulonate reductase (NADH), no gene assigned. MetaNetX MNXR94787.
- 2-Dehydro-L-gulonate + H+ + NADPH => L-Idonate + NADP+ in the cytosol. 2-dehydro-L-gulonate reductase (NADPH), no gene assigned. MetaNetX MNXR94788.
- 2,5-diketo-D-gluconate + H+ + NADH => 5-Dehydro-D-gluconate + NAD+ in the cytosol. 2,5-diketo-D-gluconate reductase (NADH), no gene assigned. Rhea 30103, 30104; MetaNetX MNXR97490.
- 2,5-diketo-D-gluconate + H+ + NADPH => 5-Dehydro-D-gluconate + NADP+ in the cytosol. 2,5-diketo-D-gluconate reductase (NADPH) (EC 1.1.1.215), no gene assigned. Rhea 27634, 27635; KEGG R08879; MetaNetX MNXR97491.
- ATP + Deoxyribose => 2-Deoxy-D-ribose 5-phosphate + ADP + H+ in the cytosol. Deoxyribokinase (EC 2.7.1.15), no gene assigned. KEGG R02750; MetaNetX MNXR97781.
- 2-Deoxy-D-ribose 5-phosphate => Acetaldehyde + Glyceraldehyde 3-phosphate in the cytosol. Deoxyribose-phosphate aldolase (EC 4.1.2.4), no gene assigned. Rhea 12821, 12822; KEGG R01066; MetaNetX MNXR97787.
- 2-Deoxy-D-ribose 1-phosphate <=> 2-Deoxy-D-ribose 5-phosphate in the cytosol. Phosphopentomutase 2 (deoxyribose) (EC 5.4.2.7), no gene assigned. Rhea 25205, 25206; KEGG R02749; MetaNetX MNXR103116.
- D-tartrate => H2O + Oxaloacetate in the cytosol. D(-)-tartrate dehydratase (EC 4.2.1.81), no gene assigned. Rhea 18289, 18290; KEGG R00340; MetaNetX MNXR97802.
- D-Xylonate <=> 2-dehydro-3-deoxy-D-arabinonate + H2O in the cytosol. D-xylonate dehydratase, no gene assigned.
- D-Fructose 1-phosphate + H2O => D-Fructose + Phosphate in the cytosol. D-fructose 1-phosphate phosphatase, no gene assigned.
- L-Fucose <=> L-fuculose in the cytosol. L-fucose isomerase (EC 5.3.1.3), no gene assigned. MetaNetX MNXR99468.
- ATP + L-fuculose => ADP + L-Fuculose 1-phosphate + H+ in the cytosol. L-fuculokinase (EC 2.7.1.51), no gene assigned. Rhea 12376, 12377; KEGG R03241; MetaNetX MNXR99469.
- H2O + Sucrose 6-phosphate => D-Fructose + D-Glucose 6-phosphate in the cytosol. Beta-fructofuranosidase (EC 3.2.1.26), no gene assigned. KEGG R03921; MetaNetX MNXR99590.
- ATP + D-Fructose 1-phosphate => ADP + D-Fructose 1,6-bisphosphate + H+ in the cytosol. Fructose-1-phosphate kinase (EC 2.7.1.56), no gene assigned. Rhea 14213, 14214; MetaNetX MNXR99652.
- Psicoselysine <=> Fructoselysine in the cytosol. Fructoselysine 3-epimerase, no gene assigned. Rhea 28390, 28391; MetaNetX MNXR99654.
- ATP + Fructoselysine => ADP + Fructoselysine Phosphate + H+ in the cytosol. Fructoselysine Kinase, no gene assigned. MetaNetX MNXR99655.
- Glycerol 2-phosphate + H2O => Glycerol + Phosphate in the cytosol. Glycerol-2-phosphate phosphatase (EC 3.1.3.19), no gene assigned. Rhea 13105, 13106; KEGG R01043; MetaNetX MNXR99852.
- Glycerol 2-phosphate + H2O => Glycerol + Phosphate in the periplasm. Glycerol 2-phosphate phosphatase (periplasmic) (EC 3.1.3.19), no gene assigned. Rhea 13105, 13106; KEGG R01043; MetaNetX MNXR99852.
- D-Galactarate => 5-Dehydro-4-deoxy-D-glucarate + H2O in the cytosol. Galactarate dehydratase (EC 4.2.1.42), no gene assigned. Rhea 16005, 16006; KEGG R05608; MetaNetX MNXR99955.
- 5-Dehydro-4-deoxy-D-glucarate => 2-Hydroxy-3-oxopropanoate + Pyruvate in the cytosol. 5-dehydro-4-deoxyglucarate aldolase (EC 4.1.2.20), no gene assigned. Rhea 27726, 27727; KEGG R02754; MetaNetX MNXR100219.
- Hydroxypyruvate <=> 2-Hydroxy-3-oxopropanoate in the cytosol. Hydroxypyruvate isomerase (EC 5.3.1.22), no gene assigned. Rhea 11952, 11953; KEGG R01394; MetaNetX MNXR100692.
- 2-Hydroxy-3-oxopropanoate + H+ + NADH <=> (R)-Glycerate + NAD+ in the cytosol. Tartronate semialdehyde reductase (EC 1.1.1.60), no gene assigned. Rhea 18845, 18846; KEGG R01745; MetaNetX MNXR100682.
- L-Galactonate + NAD+ => H+ + NADH + D-Tagaturonate in the cytosol. L-galactonate oxidoreductase (EC 1.1.1.), no gene assigned. Rhea 30183, 30184; MetaNetX MNXR99956.
- D-Galacturonate <=> D-Tagaturonate in the cytosol. Glucuronate isomerase (D-galacturonate) (EC 5.3.1.12), no gene assigned. KEGG R01983; MetaNetX MNXR100469.
- D-Altronate + NAD+ <=> H+ + NADH + D-Tagaturonate in the cytosol. Tagaturonate reductase (EC 1.1.1.58), no gene assigned. Rhea 17813, 17814; KEGG R02555; MetaNetX MNXR104710.
- D-Galactonate => 2-Dehydro-3-deoxy-D-galactonate + H2O in the cytosol. Galactonate dehydratase (EC 4.2.1.140, 4.2.1.6), no gene assigned. Rhea 18649, 18650; KEGG R03033; MetaNetX MNXR99957.
- 2-Dehydro-3-deoxy-D-galactonate + ATP => 2-Dehydro-3-deoxy-D-galactonate 6-phosphate + ADP + H+ in the cytosol. 2-dehydro-3-deoxygalactonokinase (EC 2.7.1.178, 2.7.1.58), no gene assigned. Rhea 16525, 16526; KEGG R03387; MetaNetX MNXR97213.
- Beta D-Galactose => D-Galactose in the periplasm. Aldose-1-epimerase (EC 5.1.3.3), no gene assigned. Rhea 28675, 28676; MetaNetX MNXR99987.
- H2O + Melibiose => D-Galactose + D-Glucose in the cytosol. A-galactosidase (melibiose) (EC 3.2.1.22), no gene assigned. MetaNetX MNXR138470.
- ATP + D-Galactose <=> ADP + Alpha-D-Galactose 1-phosphate + H+ in the cytosol. Galactokinase (EC 2.7.1.6), no gene assigned. Rhea 13553, 13554; KEGG R01092; MetaNetX MNXR99985.
- D-Glucarate => 5-Dehydro-4-deoxy-D-glucarate + H2O in the cytosol. Glucarate dehydratase (EC 4.2.1.40), no gene assigned. Rhea 14573, 14574; KEGG R02752; MetaNetX MNXR100220.
- Galactitol 1-phosphate + NAD+ <=> H+ + NADH + D-Tagatose 6-phosphate in the cytosol. Galactitol-1-phosphate dehydrogenase (EC 1.1.1.251), no gene assigned. KEGG R05571; MetaNetX MNXR100275.
- ATP + D-Tagatose 6-phosphate => ADP + H+ + D-Tagatose 1,6-biphosphate in the cytosol. Phosphofructokinase (EC 2.7.1.11, 2.7.1.144, 2.7.1.56), no gene assigned. Rhea 12420, 12421; KEGG R03236; MetaNetX MNXR102509.
- L-gulonate + 2 NAD+ => D-Fructuronate + 2 NADH in the cytosol. L-gulonate reductase (EC 1.1.1.380), no gene assigned. MetaNetX MNXR100473.
- D-Glucuronate <=> D-Fructuronate in the cytosol. Glucuronate isomerase (D-glucuronate) (EC 5.3.1.12), no gene assigned. Rhea 13049, 13050; KEGG R01482; MetaNetX MNXR100468.
- D-Mannonate + NAD+ <=> D-Fructuronate + H+ + NADH in the cytosol. Mannonate oxidoreductase (EC 1.1.1.57), no gene assigned. Rhea 15729, 15730; KEGG R02454; MetaNetX MNXR101389.
- 3-Phosphohydroxypyruvate + H2O => Hydroxypyruvate + Phosphate in the cytosol. 3-phosphohydroxypyruvate phosphatase, no gene assigned.
- H+ + Hydroxypyruvate + NADH => (R)-Glycerate + NAD+ in the cytosol. Hydroxypyruvate reductase (NADH) (EC 1.1.1.26, 1.1.1.29, 1.1.1.81), no gene assigned. Rhea 17905, 17906; KEGG R01388; MetaNetX MNXR100325.
- H+ + Hydroxypyruvate + NADPH => (R)-Glycerate + NADP+ in the cytosol. Hydroxypyruvate reductase (NADPH) (EC 1.1.1.79, 1.1.1.81), no gene assigned. Rhea 18657, 18658; KEGG R01392; MetaNetX MNXR100336.
- 2-Inosose + H+ + NADPH => Myo-Inositol + NADP+ in the cytosol. Ketoinositol reductase, no gene assigned. MetaNetX MNXR100838.
- Myo-Inositol + O2 <=> D-Glucuronate + H2O + H+ in the cytosol. Myo-Inositol:oxygen oxidoreductase (EC 1.13.99.1), no gene assigned. Rhea 23696, 23697; KEGG R01184; MetaNetX MNXR100839.
- H2O + Lactose => D-Galactose + D-Glucose in the cytosol. B-galactosidase (EC 3.2.1.108, 3.2.1.23), no gene assigned. Rhea 10076, 10077; KEGG R01100, R06114; MetaNetX MNXR101000.
- H2O + Lactose => D-Galactose + D-Glucose in the periplasm. B-galactosidase (EC 3.2.1.108, 3.2.1.23), no gene assigned. Rhea 10076, 10077; KEGG R01100, R06114; MetaNetX MNXR101000.
- L-Lyxose => L-Xylulose in the cytosol. Lyxose isomerase (EC 5.3.1.-), no gene assigned. KEGG R01906; MetaNetX MNXR138561.
- ATP + L-Xylulose => ADP + H+ + L-Xylulose 5-phosphate in the cytosol. L-xylulokinase (EC 2.7.1.53), no gene assigned. Rhea 18869, 18870; KEGG R01901; MetaNetX MNXR138925.
- D-Malate + NAD+ => CO2 + NADH + Pyruvate in the cytosol. Malate decarboxylating oxidoreductase (decarboxylating) (EC 1.1.1.83), no gene assigned. Rhea 18365, 18366; KEGG R00215; MetaNetX MNXR101339.
- H2O + 2(alpha-D-Mannosyl-6-phosphate)-D-glycerate => (R)-Glycerate + D-Mannose 6-phosphate in the cytosol. 2-O-alpha-mannosyl-6-phosphate-D-glycerate hydrolase (EC 3.2.1.170), no gene assigned. KEGG R09645; MetaNetX MNXR101397.
- H2O + D-Mannose 6-phosphate => D-Mannose + Phosphate in the cytosol. Mannose 6-phosphate phosphatase, no gene assigned. Rhea 28554, 28555; MetaNetX MNXR101671.
- ATP + D-Mannose => ADP + H+ + D-Mannose 6-phosphate in the cytosol. Hexokinase (D-mannose:ATP) (EC 2.7.1.1, 2.7.1.7), no gene assigned. Rhea 11028, 11029; KEGG R01326; MetaNetX MNXR95795.
- D-Mannose 1-phosphate <=> D-Mannose 6-phosphate in the cytosol. Phosphomannomutase (EC 5.4.2.8), no gene assigned. Rhea 11140, 11141; KEGG R01818; MetaNetX MNXR101729.
- H2O + 1-O-methyl-Beta-D-glucuronate => D-Glucuronate + Methanol in the cytosol. 1-O-Methyl-Beta-D-glucuronidase, no gene assigned.
- Methanol + NAD+ <=> Formaldehyde + H+ + NADH in the cytosol. Alcohol dehydrogenase (methanol) (EC 1.1.1.244), no gene assigned. Rhea 19401, 19402; KEGG R00605; MetaNetX MNXR95708.
- D-Mannonate => 2-Dehydro-3-deoxy-D-gluconate + H2O in the cytosol. D-mannonate hydrolyase (EC 4.2.1.8), no gene assigned. Rhea 20097, 20098; KEGG R05606; MetaNetX MNXR138624.
- 2-Oxobutanoate + CoA => Formate + Propanoyl-CoA in the cytosol. 2-Oxobutanoate formate lyase (EC 2.3.1.54), no gene assigned. Rhea 28054, 28055; KEGG R06987; MetaNetX MNXR102135.
- Formyl-CoA(4-) + Oxalate <=> Formate + Oxalyl-CoA in the cytosol. Formyl-CoA Transferase (EC 2.8.3.16), no gene assigned. Rhea 16545, 16546; KEGG R07290; MetaNetX MNXR99616.
- H+ + Oxalyl-CoA => CO2 + Formyl-CoA(4-) in the cytosol. Oxalyl-CoA decarboxylase (EC 4.1.1.8), no gene assigned. Rhea 19333, 19334; KEGG R01908; MetaNetX MNXR102239.
- 2-Phosphoglycolate + H2O => Glycolate + Phosphate in the cytosol. Phosphoglycolate phosphatase (EC 3.1.3.18), no gene assigned. Rhea 14369, 14370; KEGG R01334; MetaNetX MNXR102543.
- Glycolate + Ubiquinone-8 => Glyoxylate + Ubiquinol-8 in the cytosol. Glycolate oxidase, no gene assigned. MetaNetX MNXR100339.
- L-Glutamate + Glyoxylate => 2-Oxoglutarate + Glycine in the cytosol. Glycine transaminase (EC 2.6.1.4, 2.6.1.44), no gene assigned. Rhea 14089, 14090; KEGG R00372; MetaNetX MNXR100364.
- 2-Oxoglutarate + O2 + Taurine => Aminoacetaldehyde + CO2 + H+ + Sulfite + Succinate in the cytosol. Taurine dioxygenase (EC 1.14.11.17), no gene assigned. Rhea 15909, 15910; KEGG R05320; MetaNetX MNXR104730.
- Glycolate + Menaquinone 8 => Glyoxylate + Menaquinol 8 in the cytosol. Glycolate oxidase, no gene assigned. MetaNetX MNXR100340.
- 2-Demethylmenaquinone 8 + Glycolate => 2-Demethylmenaquinol 8 + Glyoxylate in the cytosol. Glycolate oxidase, no gene assigned. MetaNetX MNXR100341.
- 6 H2O + Myo-Inositol hexakisphosphate => Myo-Inositol + 6 Phosphate in the periplasm. Phytase (periplasm), no gene assigned. MetaNetX MNXR102659.
- H+ + D-Lactaldehyde + NADPH => (R)-Propane-1,2-diol + NADP+ in the cytosol. Propane-1,2-diol:NADP+ 1-oxidoreductase (EC 1.1.1), no gene assigned. MetaNetX MNXR103108.
- H+ + NADH + O2 + Phenylpropanoate => Cis-3-(3-carboxyethyl)-3,5-cyclohexadiene-1,2-diol + NAD+ in the cytosol. Phenylpropanoate Dioxygenase (EC 1.14.12.19), no gene assigned. Rhea 20357, 20358; MetaNetX MNXR103134.
- Cis-3-(3-carboxyethyl)-3,5-cyclohexadiene-1,2-diol + NAD+ => 3-(2,3-Dihydroxyphenyl)propanoate + H+ + NADH in the cytosol. 2,3-dihydroxyphenylpropionate dehydrogenase (EC 1.3.1.87), no gene assigned. Rhea 25062, 25063; MetaNetX MNXR97434.
- ATP + Alpha-D-Ribose 1-phosphate => ADP + H+ + D-Ribose 1,5-bisphosphate in the cytosol. Ribose 1-phosphokinase, no gene assigned. Rhea 29775, 29776; MetaNetX MNXR103408.
- ATP + D-Ribose 1,5-bisphosphate => ADP + 5-Phospho-alpha-D-ribose 1-diphosphate in the cytosol. Ribose-1,5-bisphosphokinase (EC 2.7.4.23), no gene assigned. Rhea 20109, 20110; KEGG R06836; MetaNetX MNXR103407.
- H2O + Alpha-D-Ribose 5-phosphate => Phosphate + D-Ribose in the periplasm. Ribose 5-phosphate phosphatase, no gene assigned. MetaNetX MNXR103410.
- L-Rhamnose <=> L-Rhamnulose in the cytosol. L-rhamnose isomerase (EC 5.3.1.14), no gene assigned. Rhea 23160, 23161; KEGG R02437; MetaNetX MNXR104038.
- ATP + L-Rhamnulose => ADP + H+ + L-Rhamnulose 1-phosphate in the cytosol. Rhamnulokinase (EC 2.7.1.5), no gene assigned. Rhea 20117, 20118; KEGG R03014; MetaNetX MNXR104039.
- H2O + D-Ribulose 5-phosphate => Phosphate + D-Ribulose in the cytosol. Ribulose-5-Phosphate Phosphatase, no gene assigned.
- H2O + Sucrose => D-Fructose + D-Glucose in the cytosol. Sucrose hydrolyzing enzyme (EC 2.4.1.10, 2.4.1.4, 2.4.1.9, 3.2.1.10, 3.2.1.20, 3.2.1.26, 3.2.1.48), no gene assigned. KEGG R00801, R06087; MetaNetX MNXR104638.
- ATP + D-Tagatose-1-phosphate => ADP + 3 H+ + D-Tagatose 1,6-biphosphate in the cytosol. D Tagatose 1 phosphate kinase, no gene assigned. MetaNetX MNXR104664.
- L-tartrate => H2O + Oxaloacetate in the cytosol. L(+)-tartrate dehydratase (EC 4.2.1.32), no gene assigned. Rhea 15413, 15414; KEGG R00339; MetaNetX MNXR104718.
- Ubiquinone-8 + Tricarballylate => Cis-Aconitate + Ubiquinol-8 in the cytosol. Tricarballylate oxidase, no gene assigned. MetaNetX MNXR104737.
- H2O + Trehalose => 2 D-Glucose in the periplasm. Alpha,alpha-trehalase (periplasm) (EC 3.2.1.28), no gene assigned. Rhea 20868, 20869; KEGG R00010, R06103; MetaNetX MNXR95163.
- H2O + UDP-N-acetyl-D-galactosamine => N-Acetyl-D-galactosamine 1-phosphate + 2 H+ + UMP in the periplasm. UDP-N-acetyl-D-galactosamine pyrophosphohydrolase (periplasm) (EC 3.6.1.45), no gene assigned. MetaNetX MNXR105017.
- N-Acetyl-D-galactosamine 1-phosphate + H2O => N-Acetyl-D-galactosamine + Phosphate in the periplasm. N-acetyl-D-galactosamine 1-phosphatase (periplasm) (EC 3.1.3.10), no gene assigned. MetaNetX MNXR95233.
- H2O + UDP-N-acetyl-D-glucosamine => N-Acetyl-D-glucosamine 1-phosphate + 2 H+ + UMP in the periplasm. UDP-N-acetyl-D-glucosamine pyrophosphohydrolase (periplasm) (EC 3.6.1.45), no gene assigned. MetaNetX MNXR105020.
- N-Acetyl-D-glucosamine 1-phosphate + H2O => N-Acetyl-D-glucosamine + Phosphate in the periplasm. N-acetyl-D-glucosamine 1-phosphatase (periplasm) (EC 3.1.3.10), no gene assigned. MetaNetX MNXR95245.
- H2O + UDPgalactose => Alpha-D-Galactose 1-phosphate + 2 H+ + UMP in the periplasm. UDPgalactose pyrophosphohydrolase (EC 3.6.1.45), no gene assigned. MetaNetX MNXR105060.
- Alpha-D-Galactose 1-phosphate + H2O => D-Galactose + Phosphate in the periplasm. D-galactose 1-phosphatase (EC 3.1.3.94), no gene assigned. Rhea 29315, 29316; KEGG R10622; MetaNetX MNXR99922.
- H2O + UDPglucose => D-Glucose 1-phosphate + 2 H+ + UMP in the periplasm. UDPglucose pyrophosphohydrolase (EC 3.6.1.45, 3.6.1.8, 3.6.1.9), no gene assigned. Rhea 29555, 29556; KEGG R00287; MetaNetX MNXR143430.
- H2O + UDP-D-glucuronate => D-Glucuronate 1-phosphate + 2 H+ + UMP in the periplasm. UDP-D-glucuronate pyrophosphohydrolase (periplasm), no gene assigned. Rhea 29559, 29560; MetaNetX MNXR105055.
- D-Glucuronate 1-phosphate + H2O => D-Glucuronate + Phosphate in the periplasm. Glucuronate 1-phosphate phosphatase (periplasm), no gene assigned. MetaNetX MNXR100480.
- H2O + Uridine => D-Ribose + Uracil in the cytosol. Uridine hydrolase (EC 3.2.2.3), no gene assigned. Rhea 15577, 15578; KEGG R01080; MetaNetX MNXR105161.
- FAD + Pentanoyl-CoA <=> FADH2 + Pent-2-enoyl-CoA in the cytosol. Acyl-CoA dehydrogenase (pentanoyl-CoA), no gene assigned. Rhea 43456, 43457; MetaNetX MNXR105196.
- D-Xylose <=> D-Xylulose in the cytosol. Xylose isomerase (EC 5.3.1.5), no gene assigned. Rhea 22816, 22817; KEGG R01432; MetaNetX MNXR105253.
- ATP + D-Xylulose => ADP + H+ + D-Xylulose 5-phosphate in the cytosol. Xylulokinase (EC 2.7.1.17), no gene assigned. Rhea 10964, 10965; KEGG R01639; MetaNetX MNXR105255.
- Gamma-glutamyl-gamma-butyraldehyde + H2O + NADP+ <=> Gamma-glutamyl-gamma aminobutyric acid + 2 H+ + NADPH in the cytosol. Gamma-glutamyl-gamma aminobutyric acid dehydrogenase (EC 1.2.1.-), no gene assigned. Rhea 28410, 28411; KEGG R07418; MetaNetX MNXR100113.
- Gamma-glutamyl-gamma aminobutyric acid + H2O => 4-Aminobutanoate + L-Glutamate in the cytosol. Gamma-glutamyl-gamma-aminobutyric acid hydrolase (EC 3.5.1.94), no gene assigned. Rhea 19737, 19738; KEGG R07419; MetaNetX MNXR100114.
- ATP + L-Glutamate + Putrescine => ADP + Gamma-glutamyl-putrescine + H+ + Phosphate in the cytosol. Gamma glutamyl putrescine synthase (EC 6.3.1.11), no gene assigned. MetaNetX MNXR100132.
- Gamma-glutamyl-putrescine + H2O + O2 => Gamma-glutamyl-gamma-butyraldehyde + Hydrogen peroxide + Ammonium in the cytosol. Gamma glutamyl putrescine oxidase, no gene assigned. MetaNetX MNXR100131.

Subsystem: Alternate Carbon Metabolism